Plant polysaccharide degradation in Blautia nov ERR1022302
Subsystem of AGORA2 Blautia nov ERR1022302, a genome-scale metabolic model of Blautia nov ERR1022302, version 2.01. It holds 6 reactions and 8 genes.

reaction | equation | compartment | EC | gene rule | PMID
ARABASE3e: arabinotriose arabinosidase | Arabinotriose + 2 H2O → 3 L-arabinose | extracellular space | 3.2.1.55 | ERR1022302.contigs.RAST.CDS.3198 | -
STYSGH: a-galactosidase (stachyose) | H2O + Stachyose ⇌ D-Galactose + Raffinose | cytosol | 3.2.1.22 | ERR1022302.contigs.RAST.CDS.1289 | -
RAFGH: Raffinose galactohydrolase | H2O + Raffinose → D-Galactose + Sucrose | cytosol | 3.2.1.22 | ERR1022302.contigs.RAST.CDS.1289 | -
SUCR: sucrose hydrolyzing enzyme | H2O + Sucrose → D-Fructose + D-glucose | cytosol | 3.2.1.26 | ERR1022302.contigs.RAST.CDS.2219 | -
RAFH: raffinose hydrolyzing enzyme | H2O + Raffinose → D-Fructose + Melibiose | cytosol | 3.2.1.26 | ERR1022302.contigs.RAST.CDS.2541 or ERR1022302.contigs.RAST.CDS.3829 or ERR1022302.contigs.RAST.CDS.3153 or ERR1022302.contigs.RAST.CDS.2592 or ERR1022302.contigs.RAST.CDS.1852 | -
GALS3: a-galactosidase (melibiose) | H2O + Melibiose → D-Galactose + D-glucose | cytosol | 3.2.1.22 | ERR1022302.contigs.RAST.CDS.1289 | -